One subsystem of 584657.9 (emmamglass/ProbioticsAndWomensHealth), a genome-scale metabolic model of Intrasporangium chromatireducens Q5-1: 16 reactions and 30 genes.
The model file names no subsystems; reactions are grouped by the subsystem or pathway that their identifiers have in BiGG, VMH, KEGG or MetaCyc, so a group may be only a fragment of its pathway.
The model names genes by KEGG entries, such as msm:MSMEG_6616. These are probably homologs, not this organism's own genes.

reaction | equation | compartment | EC | gene rule | PMID
RXN-2962 | S-(Hydroxymethyl)glutathione + NAD <-> S-Formylglutathione + NADH + H+ | cytosol | 1.-.-.-, 1.1.1.284 | msm:MSMEG_6616 or bts:Btus_1061 or gru:GCWB2_06130 | -
S-FORMYLGLUTATHIONE-HYDROLASE-RXN | H2O + S-Formylglutathione <-> GSH + Formate + H+ | cytosol | 3.1.2.12 | abas:ACPOL_2275 | -
Formate dehydrogenase (NADP+) | NADP + Formate -> NADPH + CO2 | cytosol | 1.17.1.10, 1.2.1.43 | pbo:PACID_05180 or gpi:GPICK_13835 | -
GTP:2-phospho-L-lactate guanylyltransferase | (2S)-2-(phosphonatooxy)propanoate + GTP <-> lactyl-(2)-diphospho-(5')-guanosine + PPi | cytosol | 2.7.7.68 | ica:Intca_2327 or smal:SMALA_5521 | -
(2S)-Lactyl-2-Diphospho-5'-Guanosine:7,8-Didemethyl-8-Hydroxy-5-Deazariboflavin Lactylphosphotransferase | 7,8-didemethyl-8-hydroxy-5-deazariboflavin + lactyl-(2)-diphospho-(5')-guanosine -> 10-[(2S,3S,4R)-5-{[(1S)-1-carboxylatoethyl phosphonato]oxy}-2,3,4-trihydroxypentyl]-8-hydroxy- 2,4-dioxo-2H,3H,4H,10H-pyrimido[4,5-b]quinolin-3-ide + H+ + GMP | cytosol | 2.7.8.28 | oek:FFI11_000580 or ica:Intca_2520 | -
L-glutamate:coenzyme F420-0 ligase (GDP-forming) | L-Glutamate + GTP + 10-[(2S,3S,4R)-5-{[(1S)-1-carboxylatoethyl phosphonato]oxy}-2,3,4-trihydroxypentyl]-8-hydroxy- 2,4-dioxo-2H,3H,4H,10H-pyrimido[4,5-b]quinolin-3-ide -> Coenzyme F420-1 + Phosphate + GDP + H+ | cytosol | 6.3.2.31 | ica:Intca_2521 or rxy:Rxyl_0973 | -
L-glutamate:coenzyme F420-1 ligase (GDP-forming) | Coenzyme F420-1 + L-Glutamate + GTP -> Phosphate + GDP + H+ + Coenzyme F420 | cytosol | 6.3.2.34 | ica:Intca_2521 or rxy:Rxyl_0973 | -
5,10-Methylenetetrahydromethanopterin:coenzyme-F420 oxidoreductase | Reduced coenzyme F420 + 5,10-Methylenetetrahydromethanopterin <-> Coenzyme F420 + 5-Methyl-H4MPT + H+ | cytosol | 1.5.98.2, 1.5.99.11 | msg:MSMEI_2395 or naj:B1756_04330 or mig:Metig_1293 or rfs:C1I64_01265 or cet:B8281_01045 or psuu:Psuf_080170 or sti:Sthe_2316 or mxe:MYXE_08020 | -
L-glutamate:coenzyme gamma-F420-2 (ADP-forming) | ATP + L-Glutamate + Coenzyme F420 -> 5-O-({[(2S)-1-{[(1S)-1-carboxylato-4-{[(1S)-1-carboxylato-4-{[(1S)-1,3-dicarboxylatopropyl]amino}-4-oxobutyl]amino}-4-oxobutyl]amino}-1-oxopropan-2-yl]oxy}phosphinato)-1-deoxy-1-(8-hydroxy-2,4-dioxo-2H-pyrimido[4,5-b]quinolin-3-id-10(4H)-yl)-D-ribitol + ADP + Phosphate + H+ | cytosol | 6.3.2.32 | cman:A9D14_02485 | -
Coenzyme B:coenzyme M:methanophenazine oxidoreductase | CoM-S-S-CoB + Dihydromethanophenazine <-> HTP + Methanophenazine + CoM | cytosol | 1.8.98.1 | nsd:BST91_05265 | -
Fructose-Bisphosphate Aldolase, Putative | Glycerone-phosphate + Glyceraldehyde3-phosphate <-> D-fructose-1,6-bisphosphate | cytosol | 4.1.2.13 | plab:C6361_21635 or ica:Intca_3265 | -
Phosphofructokinase | D-fructose-6-phosphate + ATP <-> D-fructose-1,6-bisphosphate + ADP + H+ | cytosol | 2.7.1.11 | ica:Intca_0246 | -
Fructose-1,6-Bisphosphatase, Putative / D-Fructose-1,6-Bisphosphate 1-Phosphohydrolase, Putative / Fbpase, Putative | H2O + D-fructose-1,6-bisphosphate <-> Phosphate + D-fructose-6-phosphate | cytosol | 3.1.3.11 | ica:Intca_2693 | -
(R)-2-phospho-3-sulfolactate phosphohydrolase | (2R)-Phosphosulfolactate + H2O -> (2R)-3-Sulfolactate + Phosphate | cytosol | 3.1.3.71 | ica:Intca_3311 | -
5,10-methylenetetrahydromethanopterin:glycine hydroxymethyltransferase | H4MPT + L-Serine <-> H2O + Glycine + 5,10-Methylenetetrahydromethanopterin | cytosol | 2.1.2.-, 2.1.2.1 | nca:Noca_2352 or asd:AS9A_1001 | -
Methylamine:L-glutamate N-methyltransferase | Methanamine + L-Glutamate <-> N-Methyl-L-glutamate + NH3 | cytosol | 2.1.1.21 | gah:GAH_01669 | -

Subsystem: Methane metabolism